AGORA2 Streptococcus agalactiae GB00561: Glutamate metabolism
Organism: Streptococcus agalactiae GB00561
6 reactions and 6 genes.

1. glutamate racemase, EC 5.1.1.3
   D-Glutamate ⇌ L-glutamate  (cytosol)
   Genes: 1154921.3.258.peg

2. L-Alanine Transaminase, EC 2.6.1.2
   2-Oxoglutarate + L-alanine ⇌ L-glutamate + Pyruvate  (cytosol)
   Genes: 1154921.3.1722.peg

3. ATP:L-glutamate 1-phosphotransferase
   ATP + L-glutamate + H+ ⇌ ADP + L-Glutamyl 1-phosphate  (cytosol)
   Genes: QOR44_RS08600 [WP_001096753.1] or SAG0330_RS121130

4. Glutamine Synthetase, EC 6.3.1.2
   ATP + L-glutamate + Ammonium → ADP + L-glutamine + H+ + phosphate  (cytosol)
   Genes: 1154921.3.310_18.peg

5. glutamate dehydrogenase (NADP), EC 1.4.1.4
   L-glutamate + H2O + NADP+ ⇌ 2-Oxoglutarate + H+ + NADPH + Ammonium  (cytosol)
   Genes: 1154921.3.2140_8.peg

6. 1-pyrroline-5-carboxylate dehydrogenase, EC 1.5.1.12
   1-Pyrroline-5-carboxylate + 2 H2O + NAD+ → L-glutamate + H+ + NADH  (cytosol)

Genes: 1154921.3.1722.peg, QOR44_RS08600, SAG0330_RS121130, 1154921.3.310_18.peg, 1154921.3.2140_8.peg, 1154921.3.258.peg